Cardiolipin Biosynthesis CL(18:0/18:1(9Z)/18:3(6Z,9Z,12Z)/20:0) (SMP0084486, PW085504)

Organism: Caenorhabditis elegans
Category: Metabolite Pathway / Metabolic

Summary:
Cardiolipin (CL) is an important component of the inner mitochondrial membrane where it constitutes about 20% of the total lipid composition. It is essential for the optimal function of numerous enzymes that are involved in mitochondrial energy metabolism (Wikipedia). Cardiolipin biosynthesis occurs mainly in the mitochondria, but there also exists an alternative synthesis route for CDP-diacylglycerol that takes place in the endoplasmic reticulum. This second route may supplement this pathway. All membrane-localized enzymes are coloured dark green in the image. First, dihydroxyacetone phosphate (or glycerone phosphate) from glycolysis is used by the cytosolic enzyme glycerol-3-phosphate dehydrogenase [NAD(+)] to synthesize sn-glycerol 3-phosphate. Second, the mitochondrial outer membrane enzyme glycerol-3-phosphate acyltransferase esterifies an acyl-group to the sn-1 position of sn-glycerol 3-phosphate to form 1-acyl-sn-glycerol 3-phosphate (lysophosphatidic acid or LPA). Third, the enzyme 1-acyl-sn-glycerol-3-phosphate acyltransferase converts LPA into phosphatidic acid (PA or 1,2-diacyl-sn-glycerol 3-phosphate) by esterifying an acyl-group to the sn-2 position of the glycerol backbone. PA is then transferred to the inner mitochondrial membrane to continue cardiolipin synthesis. Fourth, magnesium-dependent phosphatidate cytidylyltransferase catalyzes the conversion of PA into CDP-diacylglycerol. Fifth, CDP-diacylglycerol--glycerol-3-phosphate 3-phosphatidyltransferase synthesizes phosphatidylglycerophosphate (PGP). Sixth, phosphatidylglycerophosphatase and protein-tyrosine phosphatase dephosphorylates PGP to form phosphatidylglycerol (PG). Last, cardiolipin synthase catalyzes the synthesis of cardiolipin by transferring a phosphatidyl group from a second CDP-diacylglycerol to PG.

Steps:
1. NADH + Dihydroxyacetone phosphate + Hydrogen Ion => NAD + Glycerol 3-phosphate; catalyst: Glycerol-3-phosphate dehydrogenase [NAD(+)], cytoplasmic (gpdh-2)
2. Stearoyl-CoA + Glycerol 3-phosphate => Coenzyme A + LPA(18:0/0:0); catalyst: Probable glycerol-3-phosphate acyltransferase, mitochondrial (acl-6)
3. LPA(18:0/0:0) + Oleoyl-CoA => Coenzyme A + PA(18:0/18:1(9Z)); catalyst: Putative 1-acyl-sn-glycerol-3-phosphate acyltransferase acl-1 (acl-1)
4. Transport: PA(18:0/18:1(9Z)) [Mitochondrial Outer Membrane] => PA(18:0/18:1(9Z)) [Mitochondrial Inner Membrane]
5. Cytidine triphosphate + PA(18:0/18:1(9Z)) => CDP-DG(18:0/18:1(9Z)) + Pyrophosphate; catalyst: Phosphatidate cytidylyltransferase (cdgs-1); EC 2.7.7.41
6. CDP-DG(18:0/18:1(9Z)) + Glycerol 3-phosphate => Cytidine monophosphate + PGP(18:0/18:1(9Z)); catalyst: CDP-diacylglycerol--glycerol-3-phosphate 3-phosphatidyltransferase (pgs-1); EC 2.7.8.5
7. Water + PGP(18:0/18:1(9Z)) => PG(18:0/18:1(9Z)) + Phosphate; catalyst: Uncharacterized protein (F13D11.3)
8. PG(18:0/18:1(9Z)) + CDP-DG(18:3(6Z,9Z,12Z)/20:0) => Cytidine monophosphate + CL(18:0/18:1(9Z)/18:3(6Z,9Z,12Z)/20:0); catalyst: Probable cardiolipin synthase (CMP-forming) (crls-1)

Linked pathways:
Glycolysis via Dihydroxyacetone phosphate

Proteins:
Probable glycerol-3-phosphate dehydrogenase 2 (gpdh-2, P34517); Probable cardiolipin synthase (CMP-forming) (crls-1, O01916); Uncharacterized protein (F13D11.3, Q19388); CDP-diacylglycerol--glycerol-3-phosphate 3-phosphatidyltransferase (pgs-1, Q9BL79); Phosphatidate cytidylyltransferase (cdgs-1, P53439); Putative 1-acyl-sn-glycerol-3-phosphate acyltransferase acl-1 (acl-1, Q93841); Probable glycerol-3-phosphate acyltransferase, mitochondrial (acl-6, Q22949)

Metabolites:
CDP-DG(18:0/18:1(9Z)); CDP-DG(18:3(6Z,9Z,12Z)/20:0); CL(18:0/18:1(9Z)/18:3(6Z,9Z,12Z)/20:0); Coenzyme A; Cytidine monophosphate; Cytidine triphosphate; Dihydroxyacetone phosphate; Glycerol 3-phosphate; Hydrogen Ion; LPA(18:0/0:0); NAD; NADH; Oleoyl-CoA; PA(18:0/18:1(9Z)); PG(18:0/18:1(9Z)); PGP(18:0/18:1(9Z)); Phosphate; Pyrophosphate; Stearoyl-CoA; Water

References:
PMID 22409430, PMID 28978773, PMID 26121959, PMID 7906398, PMID 9851916, PMID 24449268